A KEGG organism pathway
Organism: Oryzias melastigma (Indian medaka) (Eukaryotes > Animals > Fishes > other Teleostei) (part 10 of 13)
The steps and any description are KEGG's general ones. This genome's genes are matched to them by orthology.

Further reactions:
* Sialyl T antigen <=> (Gal)1 (GalNAc)1 (Neu5Ac)2 (Ser/Thr)1. CMP-N-acetylneuraminate + Sialyl T antigen <=> CMP + G00027 (R05914, EC 2.4.3.3, 2.4.3.7). Catalysed by N-acetylgalactosaminide alpha-2,6-sialyltransferase (sialyltransferase 7C): st6galnac3 (112152397); N-acetylgalactosaminide alpha-2,6-sialyltransferase (sialyltransferase 7D): st6galnac4 (112163504); alpha-N-acetylgalactosaminide alpha-2,6-sialyltransferase (sialyltransferase 7B): st6galnac (112153961).
* (GalNAc)1 (GlcNAc)1 (Ser/Thr)1 <=> (Gal)1 (GalNAc)1 (GlcNAc)1 (Ser/Thr)1. UDP-D-galactose + G00031 <=> UDP + G00032 (R07628, EC 2.4.1.-). Catalysed by beta-1,4-galactosyltransferase 5: b4galt5.
* Biotin <=> Biotinyl-5'-AMP. ATP + Biotin <=> Diphosphate + Biotinyl-5'-AMP (R01074, EC 6.3.4.10, 6.3.4.11, 6.3.4.15, 6.3.4.9). Catalysed by biotin---protein ligase: hlcs (112142766).
* Biotinyl-5'-AMP <=> Holo-[carboxylase]. Biotinyl-5'-AMP + Apo-[carboxylase] <=> AMP + Holo-[carboxylase] (R05145, EC 6.3.4.10, 6.3.4.11, 6.3.4.15, 6.3.4.9). Catalysed by biotin---protein ligase: hlcs.
* HCO3- <=> CO2. HCO3- + H+ <=> CO2 + H2O (R10092, EC 4.2.1.1). Catalysed by carbonic anhydrase: 112140765, ca14 (112143928), ca8 (112147294), ca12 (112151800), ca5a (112152167), ca6 (112159733), ca7 (112160864), car15 (112163086); carbonic anhydrase 2: cahz (112147241), 112151462; carbonic anhydrase 4: ca4a (112142381), 112142946, 112153947, ca15b (112154357).
* Starch <=> alpha-D-Glucose. Starch + H2O <=> D-Glucose + Starch (R01790, EC 3.2.1.3). Catalysed by maltase-glucoamylase: si.
* Starch <=> Dextrin. Starch <=> Dextrin + Maltose (R02112, EC 3.2.1.1). Catalysed by alpha-amylase: 112139448.
* Maltodextrin <=> Maltose. Maltodextrin + H2O <=> Maltose (R11262, EC 3.2.1.1). Catalysed by alpha-amylase: 112139448.
* Maltose <=> D-Glucose. Maltose + H2O <=> 2 D-Glucose (R00028, EC 3.2.1.20). Catalysed by maltase-glucoamylase: si; lysosomal alpha-glucosidase: gaa2, gaa; neutral alpha-glucosidase C: ganc.
* S-Adenosyl-L-homocysteine <=> S-Adenosyl-L-methionine. S-Adenosyl-L-methionine + Glycine <=> S-Adenosyl-L-homocysteine + Sarcosine (R00367, EC 2.1.1.20). Catalysed by glycine N-methyltransferase: gnmt (112144840).
* 6-Pyruvoyltetrahydropterin <=> 6-Lactoyl-5,6,7,8-tetrahydropterin. 6-Lactoyl-5,6,7,8-tetrahydropterin + NADP+ <=> 6-Pyruvoyltetrahydropterin + NADPH + H+ (R04285, EC 1.1.1.184, 1.1.1.21). Catalysed by aldehyde reductase: 112153991; carbonyl reductase 1: cbr1 (112161544).
* 6-Lactoyl-5,6,7,8-tetrahydropterin <=> Tetrahydrobiopterin. Tetrahydrobiopterin + NADP+ <=> 6-Lactoyl-5,6,7,8-tetrahydropterin + NADPH + H+ (R01813, EC 1.1.1.153). Catalysed by sepiapterin reductase: spra.
* Tetrahydrobiopterin <=> Dihydrobiopterin. Dihydrobiopterin + NADH + H+ <=> Tetrahydrobiopterin + NAD+ (R01793, EC 1.5.1.34). Catalysed by dihydropteridine reductase: qdpra (112145158).
* 7,8-Dihydrobiopterin <=> Sepiapterin. 7,8-Dihydrobiopterin + NADP+ <=> Sepiapterin + NADPH + H+ (R02975, EC 1.1.1.153, 1.1.1.184). Catalysed by sepiapterin reductase: spra; carbonyl reductase 1: cbr1.
* Tetrahydrobiopterin <=> Dihydrobiopterin. Dihydrobiopterin + NADPH + H+ <=> Tetrahydrobiopterin + NADP+ (R01794, EC 1.5.1.34). Catalysed by dihydropteridine reductase: qdpra.
* Tetrahydrobiopterin <=> 4a-Hydroxytetrahydrobiopterin. L-Phenylalanine + Tetrahydrobiopterin + Oxygen <=> L-Tyrosine + 4a-Hydroxytetrahydrobiopterin (R07211, EC 1.14.16.1). Catalysed by phenylalanine-4-hydroxylase: pah.
* 4a-Hydroxytetrahydrobiopterin <=> Dihydrobiopterin. 4a-Hydroxytetrahydrobiopterin <=> Dihydrobiopterin + H2O (R04734, EC 4.2.1.96). Catalysed by 4a-hydroxytetrahydrobiopterin dehydratase: 112140773, 112142754, pcbd1 (112161993).
* Tetrahydrobiopterin <=> 4a-Hydroxytetrahydrobiopterin. L-Tyrosine + Tetrahydrobiopterin + Oxygen <=> 3,4-Dihydroxy-L-phenylalanine + 4a-Hydroxytetrahydrobiopterin (R07212, EC 1.14.16.2). Catalysed by tyrosine 3-monooxygenase: th, th2.
* Tetrahydrobiopterin <=> 4a-Hydroxytetrahydrobiopterin. L-Tryptophan + Tetrahydrobiopterin + Oxygen <=> 5-Hydroxy-L-tryptophan + 4a-Hydroxytetrahydrobiopterin (R07213, EC 1.14.16.4). Catalysed by tryptophan 5-monooxygenase: 112141172, tph1a, 112161307.
* Tetrahydrobiopterin <=> 6-(1'-Hydroxy-2'-oxopropyl)-tetrahydropterin. Tetrahydrobiopterin + NADP+ <=> 6-(1'-Hydroxy-2'-oxopropyl)-tetrahydropterin + NADPH + H+ (R11764, EC 1.1.1.21). Catalysed by aldehyde reductase: 112153991.
* 6-(1'-Hydroxy-2'-oxopropyl)-tetrahydropterin <=> 6-Pyruvoyltetrahydropterin. 6-(1'-Hydroxy-2'-oxopropyl)-tetrahydropterin + NADP+ <=> 6-Pyruvoyltetrahydropterin + NADPH + H+ (R11763, EC 1.1.1.153). Catalysed by sepiapterin reductase: spra.
* Tetrahydrobiopterin <=> 7,8-Dihydrobiopterin. Tetrahydrobiopterin + NADP+ <=> 7,8-Dihydrobiopterin + NADPH + H+ (R11765, EC 1.5.1.3). Catalysed by dihydrofolate reductase: dhfr, zgc:153031.
* Naringenin <=> Naringenin 7-O-beta-D-glucoside. Naringenin 7-O-beta-D-glucoside + H2O <=> Naringenin + beta-D-Glucose (R13081, EC 3.2.1.21). Catalysed by beta-glucosidase: gba3.
* N-Acetylneuraminate <=> N-Acetyl-D-mannosamine. N-Acetylneuraminate <=> N-Acetyl-D-mannosamine + Pyruvate (R01811, EC 4.1.3.3). Catalysed by N-acetylneuraminate lyase: npl (112136954).
* Tyramine <=> 4-Hydroxyphenylacetaldehyde. Tyramine + H2O + Oxygen <=> 4-Hydroxyphenylacetaldehyde + Ammonia + Hydrogen peroxide (R02382, EC 1.4.3.21, 1.4.3.4). Catalysed by monoamine oxidase: maoa, si:ch211-127i16.2; primary-amine oxidase: aoc2.
* Very-long-chain acyl-CoA <=> Very-long-chain trans-2,3-dehydroacyl-CoA. Very-long-chain acyl-CoA + NADP+ <=> Very-long-chain trans-2,3-dehydroacyl-CoA + NADPH + H+ (R10828, EC 1.3.1.93). Catalysed by very-long-chain enoyl-CoA reductase: tecrb (112137470), tecra (112146832), 112151473.
* 1,3-Diaminopropane <=> 3-Aminopropanal. 1,3-Diaminopropane + Oxygen + H2O <=> 3-Aminopropanal + Ammonia + Hydrogen peroxide (R03139, EC 1.4.3.21). Catalysed by primary-amine oxidase: aoc2.
* (S)-4-Hydroxymandelonitrile <=> Dhurrin. Dhurrin + H2O <=> (S)-4-Hydroxymandelonitrile + beta-D-Glucose (R10035, EC 3.2.1.21). Catalysed by beta-glucosidase: gba3.
* Sphinganine <=> Sphinganine 1-phosphate. ATP + Sphinganine <=> ADP + Sphinganine 1-phosphate (R02976, EC 2.7.1.91). Catalysed by sphingosine kinase: sphk2, 112146599, 112157543.
* Sphinganine 1-phosphate <=> Ethanolamine phosphate. Sphinganine 1-phosphate <=> Ethanolamine phosphate + Hexadecanal (R02464, EC 4.1.2.27). Catalysed by sphinganine-1-phosphate aldolase: 112140772, sgpl1.
* Ethanolamine phosphate <=> Acetaldehyde. Ethanolamine phosphate + H2O <=> Acetaldehyde + Ammonia + Orthophosphate (R00748, EC 4.2.3.2). Catalysed by ethanolamine-phosphate phospho-lyase: etnppl (112156261).
* Sphinganine <=> Dihydroceramide. Dihydroceramide + H2O <=> Fatty acid + Sphinganine (R06518, EC 3.5.1.23). Catalysed by dihydroceramidase: acer3 (112141299); acid ceramidase: asah1b; neutral ceramidase: asah2.
* Sphinganine <=> Sphinganine 1-phosphate. Sphinganine 1-phosphate + H2O <=> Sphinganine + Orthophosphate (R06520, EC 3.1.3.4). Catalysed by phospholipid phosphatase: ppap2d, 112147569, 112148919, plpp2a, plpp2b, plpp3, plpp1a; sphingosine-1-phosphate phosphatase 1: 112140558, sgpp1b (112149495), 112158315; sphingosine-1-phosphate phosphotase 2: sgpp2 (112149309).
* Phytosphingosine <=> Phytoceramide. Phytoceramide + H2O <=> Fatty acid + Phytosphingosine (R06528, EC 3.5.1.23). Catalysed by acid ceramidase: asah1b; neutral ceramidase: asah2.
* N-Acylsphingosine <=> Ceramide 1-phosphate. ATP + N-Acylsphingosine <=> ADP + Ceramide 1-phosphate (R01495, EC 2.7.1.138). Catalysed by ceramide kinase: cerk (112153088), zgc:158263 (112159029).
* N-Acylsphingosine <=> Sphingosine. Acyl-CoA + Sphingosine <=> CoA + N-Acylsphingosine (R01496, EC 2.3.1.291, 2.3.1.297, 2.3.1.298, 2.3.1.299). Catalysed by sphingoid base N-stearoyltransferase: cers1; sphingoid base N-palmitoyltransferase: cers5, cers6, 112159097; very-long-chain ceramide synthase: cers2b, 112147188, 112150084, cers2a; very-long-chain ceramide synthase / ultra-long-chain ceramide synthase: cers3b.
* Sphingosine <=> Psychosine. UDP-alpha-D-galactose + Sphingosine <=> UDP + Psychosine (R01928, EC 2.4.1.47). Catalysed by ceramide galactosyltransferase: ugt8.
* Sphingosine <=> Sphingosine 1-phosphate. Sphingosine 1-phosphate + H2O <=> Sphingosine + Orthophosphate (R06521, EC 3.1.3.4). Catalysed by phospholipid phosphatase: ppap2d, 112147569, 112148919, plpp2a, plpp2b, plpp3, plpp1a; sphingosine-1-phosphate phosphatase 1: 112140558, sgpp1b, 112158315; sphingosine-1-phosphate phosphotase 2: sgpp2.
* Sphingosine <=> Psychosine. Psychosine + H2O <=> D-Galactose + Sphingosine (R13179, EC 3.2.1.46). Catalysed by galactosylceramidase: galcb (112142668).
* N-Acylsphingosine <=> Glucosylceramide. Glucosylceramide + H2O <=> D-Glucose + N-Acylsphingosine (R01498, EC 3.2.1.45). Catalysed by glucosylceramidase: gba1 (112143341); non-lysosomal glucosylceramidase: gba2 (112155754).
* N-Acylsphingosine <=> Sphingomyelin. Sphingomyelin + H2O <=> N-Acylsphingosine + Choline phosphate (R02541, EC 3.1.4.12). Catalysed by sphingomyelin phosphodiesterase: smpd1 (112142590); sphingomyelin phosphodiesterase 2: smpd2b (112145679); sphingomyelin phosphodiesterase 3: smpd3 (112141153), smpd5 (112143559); sphingomyelin phosphodiesterase 4: smpd4 (112145791); ectonucleotide pyrophosphatase/phosphodiesterase family member 7: zgc:153896 (112136608), 112146131.
* N-Acylsphingosine <=> Galactosylceramide. Galactosylceramide + H2O <=> D-Galactose + N-Acylsphingosine (R03617, EC 3.2.1.46). Catalysed by galactosylceramidase: galcb.
* Galactosylceramide <=> GM4. Galactosylceramide + N-Acetylneuraminate <=> GM4 + H2O (R04018, EC 3.2.1.18). Catalysed by sialidase-1: neu1 (112162458); sialidase-2/3/4: 112142630, neu4 (112149097), 112162845.
* Galactosylceramide <=> Sulfatide. Sulfatide + H2O <=> Galactosylceramide + Sulfate (R04856, EC 3.1.6.8). Catalysed by arylsulfatase A: arsa (112152339).
* N-Acylsphingosine <=> Ceramide 1-phosphate. Ceramide 1-phosphate + H2O <=> N-Acylsphingosine + Orthophosphate (R06522, EC 3.1.3.4). Catalysed by phospholipid phosphatase: ppap2d, 112147569, 112148919, plpp2a, plpp2b, plpp3, plpp1a; sphingosine-1-phosphate phosphatase 1: 112140558, sgpp1b, 112158315; sphingosine-1-phosphate phosphotase 2: sgpp2.
* N-Acylsphingosine <=> Sphingomyelin. N-Acylsphingosine + Phosphatidylcholine <=> Sphingomyelin + 1,2-Diacyl-sn-glycerol (R08969, EC 2.7.8.27). Catalysed by sphingomyelin synthase / ceramide phosphoethanolamine synthase / phosphatidylethanolamine phospholipase C: sgms2b (112155804), sgms2a (112157255), sgms1a (112162090).
* S-(Hydroxymethyl)glutathione <=> S-Formylglutathione. S-(Hydroxymethyl)glutathione + NAD+ <=> S-Formylglutathione + NADH + H+ (R06983, EC 1.1.1.284). Catalysed by S-(hydroxymethyl)glutathione dehydrogenase / alcohol dehydrogenase: 112141459, 112145284, 112145293, 112145298, 112145309, 112151518.
* S-Formylglutathione <=> Formate. S-Formylglutathione + H2O <=> Formate + Glutathione (R00527, EC 3.1.2.12). Catalysed by S-formylglutathione hydrolase: esd (112154865).
* (GlcNAc)2 (Man)5 (Asn)1 <=> (GlcNAc)3 (Man)5 (Asn)1. UDP-N-acetyl-D-glucosamine + G00012 <=> UDP + G00013 (R05983, EC 2.4.1.101). Catalysed by alpha-1,3-mannosyl-glycoprotein beta-1,2-N-acetylglucosaminyltransferase: mgat1a (112136629), mgat1b (112160662).
* (GalNAc)2 (GlcA)1 (S)2 <=> DWA-2. G12336 + H2O <=> DWA-2 + N-Acetylgalactosamine 4-sulfate (R07825, EC 3.2.1.35). Catalysed by hyaluronoglucosaminidase: spam1, hyal6, hyal4, hyal1, hyal2a, hyal2b, si:dkey-72l14.3, hyal3.
* Molybdoenzyme molybdenum cofactor <=> Thio-molybdenum cofactor. Molybdoenzyme molybdenum cofactor + L-Cysteine + Reduced acceptor + H+ <=> Thio-molybdenum cofactor + L-Alanine + H2O + Acceptor (R11583, EC 2.8.1.9). Catalysed by molybdenum cofactor sulfurtransferase: mocos (112162127).
* Dopamine <=> 3,4-Dihydroxyphenylacetaldehyde. Dopamine + H2O + Oxygen <=> 3,4-Dihydroxyphenylacetaldehyde + Ammonia + Hydrogen peroxide (R04300, EC 1.4.3.21, 1.4.3.4). Catalysed by monoamine oxidase: maoa, si:ch211-127i16.2; primary-amine oxidase: aoc2.
* Dopamine <=> 3-Methoxytyramine. S-Adenosyl-L-methionine + Dopamine <=> S-Adenosyl-L-homocysteine + 3-Methoxytyramine (R04301, EC 2.1.1.6). Catalysed by catechol O-methyltransferase: comtb (112145027), tomt (112149921).
* 3-Methoxytyramine <=> 3-Methoxy-4-hydroxyphenylacetaldehyde. 3-Methoxytyramine + H2O + Oxygen <=> 3-Methoxy-4-hydroxyphenylacetaldehyde + Hydrogen peroxide + Ammonia (R04890, EC 1.4.3.4). Catalysed by monoamine oxidase: maoa, si:ch211-127i16.2.
* 3-Methoxy-4-hydroxyphenylacetaldehyde <=> Homovanillate. 3-Methoxy-4-hydroxyphenylacetaldehyde + NAD+ + H2O <=> Homovanillate + NADH + H+ (R04888, EC 1.2.1.5). Catalysed by aldehyde dehydrogenase (NAD(P)+): aldh3b4, aldh3b1.
* Homovanillate <=> 3,4-Dihydroxyphenylacetate. S-Adenosyl-L-methionine + 3,4-Dihydroxyphenylacetate <=> S-Adenosyl-L-homocysteine + Homovanillate (R03304, EC 2.1.1.6). Catalysed by catechol O-methyltransferase: comtb, tomt.
* 3-Methoxy-4-hydroxyphenylacetaldehyde <=> Homovanillate. 3-Methoxy-4-hydroxyphenylacetaldehyde + NADP+ + H2O <=> Homovanillate + NADPH + H+ (R04889, EC 1.2.1.5). Catalysed by aldehyde dehydrogenase (NAD(P)+): aldh3b4, aldh3b1.
* gamma-L-Glutamyl-L-cysteine <=> 5-Oxoproline + L-Cysteine (R02743, EC 4.3.2.9). Catalysed by gamma-glutamylcyclotransferase: ggctb (112139477), ggcta (112160429).
* 5-Oxoproline <=> L-Glutamate. ATP + 5-Oxoproline + 2 H2O <=> ADP + Orthophosphate + L-Glutamate (R00251, EC 3.5.2.9). Catalysed by 5-oxoprolinase (ATP-hydrolysing): oplah (112151384).
* Propanoate <=> Propanoyl-CoA. ATP + Propanoate + CoA <=> AMP + Diphosphate + Propanoyl-CoA (R00925, EC 6.2.1.1, 6.2.1.17). Catalysed by acetyl-CoA synthetase: acss2, acss2l, acss1; propionyl-CoA synthetase: acss3 (112156062).
* D-Tagatose 6-phosphate <=> D-Tagatose 1,6-bisphosphate. D-Tagatose 6-phosphate + ATP <=> D-Tagatose 1,6-bisphosphate + ADP (R03236, EC 2.7.1.11). Catalysed by 6-phosphofructokinase 1: 112144439, pfkmb, pfkpa, pfkla, pfkma.
* D-Tagatose 6-phosphate <=> D-Tagatose 1,6-bisphosphate. CTP + D-Tagatose 6-phosphate <=> CDP + D-Tagatose 1,6-bisphosphate (R03237, EC 2.7.1.11). Catalysed by 6-phosphofructokinase 1: 112144439, pfkmb, pfkpa, pfkla, pfkma.
* D-Tagatose 6-phosphate <=> D-Tagatose 1,6-bisphosphate. UTP + D-Tagatose 6-phosphate <=> UDP + D-Tagatose 1,6-bisphosphate (R03238, EC 2.7.1.11). Catalysed by 6-phosphofructokinase 1: 112144439, pfkmb, pfkpa, pfkla, pfkma.
* D-Tagatose 6-phosphate <=> D-Tagatose 1,6-bisphosphate. ITP + D-Tagatose 6-phosphate <=> IDP + D-Tagatose 1,6-bisphosphate (R03239, EC 2.7.1.11). Catalysed by 6-phosphofructokinase 1: 112144439, pfkmb, pfkpa, pfkla, pfkma.
* D-myo-Inositol 1,4,5-trisphosphate <=> 1D-myo-Inositol 1,4-bisphosphate. D-myo-Inositol 1,4,5-trisphosphate + H2O <=> 1D-myo-Inositol 1,4-bisphosphate + Orthophosphate (R03394, EC 3.1.3.56). Catalysed by inositol polyphosphate 5-phosphatase INPP5A: inpp5l, inpp5a; inositol polyphosphate 5-phosphatase INPP5J/K: inpp5kb, inpp5jb, inpp5ka, inpp5ja.
* 1D-myo-Inositol 1,4-bisphosphate <=> myo-Inositol 4-phosphate. 1D-myo-Inositol 1,4-bisphosphate + H2O <=> myo-Inositol 4-phosphate + Orthophosphate (R03393, EC 3.1.3.57). Catalysed by inositol polyphosphate 1-phosphatase: inpp1.
* myo-Inositol 4-phosphate <=> myo-Inositol. myo-Inositol 4-phosphate + H2O <=> myo-Inositol + Orthophosphate (R01186, EC 3.1.3.25). Catalysed by myo-inositol-1(or 4)-monophosphatase: impa1, 112151250, 112151251.
* D-myo-Inositol 1,4,5-trisphosphate <=> 1D-myo-Inositol 1,3,4,5-tetrakisphosphate. 1D-myo-Inositol 1,3,4,5-tetrakisphosphate + H2O <=> D-myo-Inositol 1,4,5-trisphosphate + Orthophosphate (R03434, EC 3.1.3.62). Catalysed by multiple inositol-polyphosphate phosphatase / 2,3-bisphosphoglycerate 3-phosphatase: minpp1a, minpp1b.
* 1D-myo-Inositol 1,3,4,5-tetrakisphosphate <=> 1D-myo-Inositol 1,3,4-trisphosphate. ATP + 1D-myo-Inositol 1,3,4-trisphosphate <=> ADP + 1D-myo-Inositol 1,3,4,5-tetrakisphosphate (R03428, EC 2.7.1.159). Catalysed by inositol-1,3,4-trisphosphate 5/6-kinase / inositol-tetrakisphosphate 1-kinase: itpk1b.
* D-myo-Inositol 1,4,5-trisphosphate <=> 1D-myo-Inositol 1,4,5,6-tetrakisphosphate. ATP + D-myo-Inositol 1,4,5-trisphosphate <=> ADP + 1D-myo-Inositol 1,4,5,6-tetrakisphosphate (R05800, EC 2.7.1.151). Catalysed by inositol-polyphosphate multikinase: ipmkb.
* 1D-myo-Inositol 1,4,5,6-tetrakisphosphate <=> 1D-myo-Inositol 1,3,4,5,6-pentakisphosphate. ATP + 1D-myo-Inositol 1,4,5,6-tetrakisphosphate <=> ADP + 1D-myo-Inositol 1,3,4,5,6-pentakisphosphate (R05801, EC 2.7.1.151). Catalysed by inositol-polyphosphate multikinase: ipmkb.
* Putrescine <=> 4-Aminobutyraldehyde. Putrescine + Oxygen + H2O <=> 4-Aminobutyraldehyde + Ammonia + Hydrogen peroxide (R01151, EC 1.4.3.22). Catalysed by diamine oxidase: aoc1.
* 4-Aminobutyraldehyde <=> 4-Aminobutanoate. 4-Aminobutyraldehyde + NADP+ + H2O <=> 4-Aminobutanoate + NADPH + H+ (R01986, EC 1.2.1.3). Catalysed by aldehyde dehydrogenase (NAD+): 112136362, aldh3a2b, 112151135, aldh16a1; aldehyde dehydrogenase family 9 member A1: aldh9a1b, aldh9a1a.1; aldehyde dehydrogenase family 7 member A1: aldh7a1.
* 4-Aminobutyraldehyde <=> 4-Aminobutanoate. 4-Aminobutyraldehyde + NAD+ + H2O <=> 4-Aminobutanoate + NADH + H+ (R02549, EC 1.2.1.3). Catalysed by aldehyde dehydrogenase (NAD+): 112136362, aldh3a2b, 112151135, aldh16a1; aldehyde dehydrogenase family 9 member A1: aldh9a1b, aldh9a1a.1; aldehyde dehydrogenase family 7 member A1: aldh7a1.
* N-Methylputrescine <=> 1-Methylpyrrolinium. N-Methylputrescine + Oxygen + H+ <=> 1-Methylpyrrolinium + Hydrogen peroxide + Ammonia (R04027, EC 1.4.3.21). Catalysed by primary-amine oxidase: aoc2.
* Putrescine <=> N-Acetylputrescine. Acetyl-CoA + Putrescine <=> CoA + N-Acetylputrescine (R01154, EC 2.3.1.57). Catalysed by diamine N-acetyltransferase: sat2b (112138694), 112156486, sat1b (112158979).
* Spermidine <=> Spermine. S-Adenosylmethioninamine + Spermidine <=> 5'-Methylthioadenosine + Spermine (R02869, EC 2.5.1.22). Catalysed by spermine synthase: sms (112141953).
* 5-Hydroxy-L-tryptophan <=> 5-Hydroxy-N-formylkynurenine. 5-Hydroxy-L-tryptophan + Oxygen <=> 5-Hydroxy-N-formylkynurenine (R02702, EC 1.13.11.52). Catalysed by indoleamine 2,3-dioxygenase: ido1, 112161927.
* 5-Hydroxy-N-formylkynurenine <=> 5-Hydroxykynurenine. 5-Hydroxy-N-formylkynurenine + H2O <=> 5-Hydroxykynurenine + Formate (R04911, EC 3.5.1.9). Catalysed by arylformamidase: afmid.
* L-Noradrenaline <=> 3,4-Dihydroxymandelaldehyde. L-Noradrenaline + H2O + Oxygen <=> 3,4-Dihydroxymandelaldehyde + Ammonia + Hydrogen peroxide (R02532, EC 1.4.3.4). Catalysed by monoamine oxidase: maoa, si:ch211-127i16.2.
* 3,4-Dihydroxymandelaldehyde <=> L-Adrenaline. L-Adrenaline + H2O + Oxygen <=> 3,4-Dihydroxymandelaldehyde + Methylamine + Hydrogen peroxide (R02919, EC 1.4.3.4). Catalysed by monoamine oxidase: maoa, si:ch211-127i16.2.
* L-Adrenaline <=> L-Metanephrine. S-Adenosyl-L-methionine + L-Adrenaline <=> S-Adenosyl-L-homocysteine + L-Metanephrine (R02920, EC 2.1.1.6). Catalysed by catechol O-methyltransferase: comtb, tomt.
* L-Metanephrine <=> 3-Methoxy-4-hydroxyphenylglycolaldehyde. L-Metanephrine + H2O + Oxygen <=> 3-Methoxy-4-hydroxyphenylglycolaldehyde + Hydrogen peroxide + Methylamine (R04894, EC 1.4.3.4). Catalysed by monoamine oxidase: maoa, si:ch211-127i16.2.
* 3-Methoxy-4-hydroxyphenylglycolaldehyde <=> 3-Methoxy-4-hydroxymandelate. 3-Methoxy-4-hydroxyphenylglycolaldehyde + NAD+ + H2O <=> 3-Methoxy-4-hydroxymandelate + NADH + H+ (R04891, EC 1.2.1.5). Catalysed by aldehyde dehydrogenase (NAD(P)+): aldh3b4, aldh3b1.
* 3-Methoxy-4-hydroxyphenylglycolaldehyde <=> 3-Methoxy-4-hydroxymandelate. 3-Methoxy-4-hydroxyphenylglycolaldehyde + NADP+ + H2O <=> 3-Methoxy-4-hydroxymandelate + NADPH + H+ (R04892, EC 1.2.1.5). Catalysed by aldehyde dehydrogenase (NAD(P)+): aldh3b4, aldh3b1.
* 3,4-Dihydroxymandelaldehyde <=> 3,4-Dihydroxyphenylethyleneglycol. 3,4-Dihydroxyphenylethyleneglycol + NAD+ <=> 3,4-Dihydroxymandelaldehyde + NADH + H+ (R04880, EC 1.1.1.1). Catalysed by S-(hydroxymethyl)glutathione dehydrogenase / alcohol dehydrogenase: 112141459, 112145284, 112145293, 112145298, 112145309, 112151518.
* 3,4-Dihydroxyphenylethyleneglycol <=> 3-Methoxy-4-hydroxyphenylethyleneglycol. S-Adenosyl-L-methionine + 3,4-Dihydroxyphenylethyleneglycol <=> S-Adenosyl-L-homocysteine + 3-Methoxy-4-hydroxyphenylethyleneglycol (R04881, EC 2.1.1.6). Catalysed by catechol O-methyltransferase: comtb, tomt.
* 3,4-Dihydroxymandelaldehyde <=> 3,4-Dihydroxymandelate. 3,4-Dihydroxymandelaldehyde + NAD+ + H2O <=> 3,4-Dihydroxymandelate + NADH + H+ (R04882, EC 1.2.1.5). Catalysed by aldehyde dehydrogenase (NAD(P)+): aldh3b4, aldh3b1.
* 3,4-Dihydroxymandelate <=> 3-Methoxy-4-hydroxymandelate. S-Adenosyl-L-methionine + 3,4-Dihydroxymandelate <=> S-Adenosyl-L-homocysteine + 3-Methoxy-4-hydroxymandelate (R04887, EC 2.1.1.6). Catalysed by catechol O-methyltransferase: comtb, tomt.
* 3,4-Dihydroxymandelaldehyde <=> 3,4-Dihydroxymandelate. 3,4-Dihydroxymandelaldehyde + NADP+ + H2O <=> 3,4-Dihydroxymandelate + NADPH + H+ (R04883, EC 1.2.1.5). Catalysed by aldehyde dehydrogenase (NAD(P)+): aldh3b4, aldh3b1.
* L-Noradrenaline <=> L-Normetanephrine. S-Adenosyl-L-methionine + L-Noradrenaline <=> S-Adenosyl-L-homocysteine + L-Normetanephrine (R02534, EC 2.1.1.6). Catalysed by catechol O-methyltransferase: comtb, tomt.
* L-Normetanephrine <=> 3-Methoxy-4-hydroxyphenylglycolaldehyde. L-Normetanephrine + H2O + Oxygen <=> 3-Methoxy-4-hydroxyphenylglycolaldehyde + Ammonia + Hydrogen peroxide (R04893, EC 1.4.3.4). Catalysed by monoamine oxidase: maoa, si:ch211-127i16.2.
* L-Glutamate 5-semialdehyde <=> L-Glutamate. L-Glutamate 5-semialdehyde + NAD+ + H2O <=> L-Glutamate + NADH + H+ (R00245, EC 1.2.1.88). Catalysed by 1-pyrroline-5-carboxylate dehydrogenase: aldh4a1.
* 3'-Phosphoadenylyl sulfate <=> Adenylyl sulfate. 3'-Phosphoadenylyl sulfate + H2O <=> Adenylyl sulfate + Orthophosphate (R00508, EC 3.1.3.7). Catalysed by 3'(2'), 5'-bisphosphate nucleotidase: bpnt1 (112157716); Golgi-resident PAP phosphatase: bpnt2 (112147134).
* D-Galactose <=> Galactitol. D-Galactose + NADH + H+ <=> Galactitol + NAD+ (R01093, EC 1.1.1.21). Catalysed by aldehyde reductase: 112153991.
* D-Galactose <=> Galactitol. D-Galactose + NADPH + H+ <=> Galactitol + NADP+ (R01095, EC 1.1.1.21). Catalysed by aldehyde reductase: 112153991.
* UDP-alpha-D-galactose <=> Lactose. UDP-alpha-D-galactose + D-Glucose <=> UDP + Lactose (R00503, EC 2.4.1.22). Catalysed by beta-1,4-galactosyltransferase 1: b4galt1l; beta-1,4-galactosyltransferase 2: b4galt2.
* Lactose <=> alpha-D-Glucose + D-Galactose. Lactose + H2O <=> alpha-D-Glucose + D-Galactose (R01678, EC 3.2.1.108, 3.2.1.23). Catalysed by lactase-phlorizin hydrolase: 112155270, 112155271, 112155272; beta-galactosidase: glb1.
* Raffinose <=> Sucrose. Raffinose + H2O <=> D-Galactose + Sucrose (R01103, EC 3.2.1.22). Catalysed by alpha-galactosidase: gla (112153482).
* Melibiose <=> D-Glucose. Melibiose + H2O <=> D-Galactose + D-Glucose (R01101, EC 3.2.1.22). Catalysed by alpha-galactosidase: gla.
* D-Gal alpha 1->6D-Gal alpha 1->6D-Glucose <=> D-Galactose. D-Gal alpha 1->6D-Gal alpha 1->6D-Glucose + H2O <=> D-Galactose + Melibiose (R05549, EC 3.2.1.22). Catalysed by alpha-galactosidase: gla.
* Raffinose <=> Stachyose. Stachyose + H2O <=> Raffinose + D-Galactose (R03634, EC 3.2.1.22). Catalysed by alpha-galactosidase: gla.
* 1-Alkyl-2-acylglycerol <=> 1-Alkyl-2-acylglycerophosphoethanolamine. CDP-ethanolamine + 1-Alkyl-2-acylglycerol <=> CMP + 1-Alkyl-2-acylglycerophosphoethanolamine (R06364, EC 2.7.8.1). Catalysed by ethanolaminephosphotransferase: selenoi; choline/ethanolamine phosphotransferase: cept1b.
* sn-Glycerol 3-phosphate <=> Glycerone phosphate. sn-Glycerol 3-phosphate + NAD+ <=> Glycerone phosphate + NADH + H+ (R00842, EC 1.1.1.8). Catalysed by glycerol-3-phosphate dehydrogenase (NAD+): gpd1b (112144572), 112156855, 112159377.
* sn-Glycerol 3-phosphate <=> Glycerol. ATP + Glycerol <=> ADP + sn-Glycerol 3-phosphate (R00847, EC 2.7.1.30). Catalysed by glycerol kinase: 112138021, gk (112160071).
* sn-Glycerol 3-phosphate <=> Glycerone phosphate. sn-Glycerol 3-phosphate + FAD <=> Glycerone phosphate + FADH2 (R00848, EC 1.1.5.3). Catalysed by glycerol-3-phosphate dehydrogenase: gpd2 (112156644).
* Acylglycerone phosphate <=> O-Alkylglycerone phosphate. Acylglycerone phosphate + Long-chain alcohol <=> O-Alkylglycerone phosphate + Long-chain acid anion (R04311, EC 2.5.1.26). Catalysed by alkyldihydroxyacetonephosphate synthase: agps (112155573).
* 1-Alkyl-2-acetyl-sn-glycerol <=> 2-Acetyl-1-alkyl-sn-glycero-3-phosphocholine. CDP-choline + 1-Alkyl-2-acetyl-sn-glycerol <=> CMP + 2-Acetyl-1-alkyl-sn-glycero-3-phosphocholine (R04321, EC 2.7.8.2). Catalysed by diacylglycerol cholinephosphotransferase: 112141120, chpt1; choline/ethanolamine phosphotransferase: cept1b.
* 2-Acetyl-1-alkyl-sn-glycero-3-phosphocholine <=> 1-Organyl-2-lyso-sn-glycero-3-phosphocholine. Acetyl-CoA + 1-Organyl-2-lyso-sn-glycero-3-phosphocholine <=> CoA + 2-Acetyl-1-alkyl-sn-glycero-3-phosphocholine (R03437, EC 2.3.1.67). Catalysed by lysophosphatidylcholine acyltransferase / lyso-PAF acetyltransferase: 112143531, lpcat2 (112160733); lysophospholipid acyltransferase: lpcat4 (112156439).
* 1-Organyl-2-lyso-sn-glycero-3-phosphocholine <=> 1-Radyl-2-acyl-sn-glycero-3-phosphocholine. Acyl-CoA + 1-Organyl-2-lyso-sn-glycero-3-phosphocholine <=> CoA + 1-Radyl-2-acyl-sn-glycero-3-phosphocholine (R03438, EC 2.3.1.23). Catalysed by lysophosphatidylcholine acyltransferase / lyso-PAF acetyltransferase: 112143531, lpcat2.
* 1-Organyl-2-lyso-sn-glycero-3-phosphocholine <=> 1-Radyl-2-acyl-sn-glycero-3-phosphocholine. 1-Radyl-2-acyl-sn-glycero-3-phosphocholine + H2O <=> 1-Organyl-2-lyso-sn-glycero-3-phosphocholine + Carboxylate (R07387, EC 3.1.1.4). Catalysed by secretory phospholipase A2: pla2g10, 112148339, pla2g1b, proca1, pla2g12a, 112157548, pla2g12b, 112163319; phospholipase B1, membrane-associated: plb1, si:dkey-177p2.18; cytosolic phospholipase A2: pla2g4ab; calcium-independent phospholipase A2: pla2g6; HRAS-like suppressor 3: 112138179, 112153756, plaat1l.
* 2-Acetyl-1-alkyl-sn-glycero-3-phosphocholine <=> 1-Organyl-2-lyso-sn-glycero-3-phosphocholine. 2-Acetyl-1-alkyl-sn-glycero-3-phosphocholine + H2O <=> 1-Organyl-2-lyso-sn-glycero-3-phosphocholine + Acetate (R04452, EC 3.1.1.47). Catalysed by platelet-activating factor acetylhydrolase: pla2g7 (112158471); platelet-activating factor acetylhydrolase IB subunit alpha: pafah1b1b (112142932), pafah1b1a (112149897); platelet-activating factor acetylhydrolase IB subunit beta/gamma: pafah1b2 (112142710), pafah1b3 (112143719).
* 1,2-Diacyl-sn-glycerol <=> Phosphatidate. ATP + 1,2-Diacyl-sn-glycerol <=> ADP + Phosphatidate (R02240, EC 2.7.1.107). Catalysed by diacylglycerol kinase (ATP): dgkb (112136667), 112137893, dgkd (112138800), dgkg (112140936), dgkab (112145582), 112149268, dgkzb (112151868), dgki (112154140), dgkh (112155224), si:dkey-172j4.3 (112155890), dgke (112157340), dgkaa (112159507).
* N-Acetyl-D-glucosamine 6-phosphate <=> D-Glucosamine 6-phosphate. N-Acetyl-D-glucosamine 6-phosphate + H2O <=> D-Glucosamine 6-phosphate + Acetate (R02059, EC 3.5.1.25). Catalysed by N-acetylglucosamine-6-phosphate deacetylase: amdhd2 (112146908).
* cis-4-Hydroxy-D-proline <=> 1-Pyrroline-4-hydroxy-2-carboxylate. cis-4-Hydroxy-D-proline + Oxygen <=> 1-Pyrroline-4-hydroxy-2-carboxylate + Hydrogen peroxide (R04221, EC 1.4.3.3). Catalysed by D-amino-acid oxidase: 112148043.
* 3-(Methylthio)propanoate <=> 1,2-Dihydroxy-5-(methylthio)pent-1-en-3-one. 1,2-Dihydroxy-5-(methylthio)pent-1-en-3-one + Oxygen <=> 3-(Methylthio)propanoate + Formate + CO (R07363, EC 1.13.11.53). Catalysed by 1,2-dihydroxy-3-keto-5-methylthiopentene dioxygenase: adi1.
* Ethylene oxide <=> Ethylene glycol. Ethylene oxide + H2O <=> Ethylene glycol (R05842, EC 3.3.2.10). Catalysed by soluble epoxide hydrolase / lipid-phosphate phosphatase: ephx2 (112156764).
* Phytic acid <=> 1-Diphosinositol pentakisphosphate. ATP + Phytic acid <=> ADP + 1-Diphosinositol pentakisphosphate (R05799, EC 2.7.4.24). Catalysed by inositol-hexakisphosphate/diphosphoinositol-pentakisphosphate 1-kinase: ppip5k1a (112141872), ppip5k1b (112151942).
* 1-Diphosinositol pentakisphosphate <=> 1D-myo-Inositol 1,5-bis(diphosphate) 2,3,4,6-tetrakisphosphate. ATP + 1-Diphosinositol pentakisphosphate <=> ADP + 1D-myo-Inositol 1,5-bis(diphosphate) 2,3,4,6-tetrakisphosphate (R10548, EC 2.7.4.21). Catalysed by inositol-hexakisphosphate 5-kinase: ip6k1 (112140647), 112142029, ip6k2b (112145344), 112159399.
* Phytic acid <=> 5-PP-InsP5. ATP + Phytic acid <=> ADP + 5-PP-InsP5 (R09087, EC 2.7.4.21). Catalysed by inositol-hexakisphosphate 5-kinase: ip6k1, 112142029, ip6k2b, 112159399.
* 5-PP-InsP5 <=> 1D-myo-Inositol 1,5-bis(diphosphate) 2,3,4,6-tetrakisphosphate. ATP + 5-PP-InsP5 <=> ADP + 1D-myo-Inositol 1,5-bis(diphosphate) 2,3,4,6-tetrakisphosphate (R08964, EC 2.7.4.24). Catalysed by inositol-hexakisphosphate/diphosphoinositol-pentakisphosphate 1-kinase: ppip5k1a, ppip5k1b.
* Calcidiol <=> Secalciferol. Calcidiol + 2 Reduced adrenal ferredoxin + 2 H+ + Oxygen <=> Secalciferol + 2 Oxidized adrenal ferredoxin + H2O (R09516, EC 1.14.15.16). Catalysed by vitamin D3 24-hydroxylase: cyp24a1 (112145619).
* Calcitriol <=> Calcitetrol. Calcitriol + 2 Reduced adrenal ferredoxin + 2 H+ + Oxygen <=> Calcitetrol + 2 Oxidized adrenal ferredoxin + H2O (R09515, EC 1.14.15.16). Catalysed by vitamin D3 24-hydroxylase: cyp24a1.
* 1-Acylglycerol <=> 1-Acyl-sn-glycerol 3-phosphate. ATP + 1-Acylglycerol <=> ADP + 1-Acyl-sn-glycerol 3-phosphate (R02757, EC 2.7.1.94). Catalysed by acylglycerol kinase: agk (112152345).
* 1-Acylglycerol <=> 1,2-Diacyl-sn-glycerol. Acyl-CoA + 1-Acylglycerol <=> CoA + 1,2-Diacyl-sn-glycerol (R03755, EC 2.3.1.22). Catalysed by 2-acylglycerol O-acyltransferase 2: mogat3a (112141521), mogat2 (112142619), 112158972.
* 1-Acylglycerol <=> 1,2-Diacyl-sn-glycerol. 2,3-Dehydroacyl-CoA + 1-Acylglycerol <=> CoA + 1,2-Diacyl-sn-glycerol (R03756, EC 2.3.1.22). Catalysed by 2-acylglycerol O-acyltransferase 2: mogat3a, mogat2, 112158972.

The pathway described above: Metabolic pathways - Oryzias melastigma (Indian medaka)
KEGG pathway oml01100
